One subsystem of KBase model GCF_000195875.1, a genome-scale metabolic model of Mycoplasmopsis pulmonis UAB CTIP: 4 reactions and 1 gene.
The model file names no subsystems; reactions are grouped by the subsystem or pathway that their identifiers have in BiGG, VMH, KEGG or MetaCyc, so a group may be only a fragment of its pathway.

1. (S)-Lactate:ferricytochrome-c 2-oxidoreductase, EC 1.1.2.3
   2 Cytochrome c3+ + L-Lactate <-> Pyruvate + 2 H+ + 2 Cytochrome c2+  (cytosol)
   Genes: MYPU_RS03830
   KEGG R00196

2. Pyruvate Oxidase (2)
   H2O + 1.5 O2 + Phosphate + Pyruvate + H+ -> CO2 + 2 H2O2 + Acetylphosphate  (cytosol)

3. (S)-Malate:(acceptor) oxidoreductase, EC 1.1.5.4
   FAD + H+ + L-Malate -> Oxaloacetate + FADH2  (cytosol)
   KEGG R01257

4. phosphate:oxaloacetate carboxy-lyase (adding phosphate;phosphoenolpyruvate-forming), EC 4.1.1.31
   H2O + CO2 + Phosphoenolpyruvate -> Phosphate + Oxaloacetate + H+  (cytosol)
   KEGG R00345

Subsystem: Pyruvate metabolism